De Novo Triacylglycerol Biosynthesis TG(15:0/24:1(15Z)/24:1(15Z)) (SMP0065121, PW066131)

Organism: Mus musculus
Category: Metabolic
Propagated by homology from PW018166

Steps
1. NADH + Dihydroxyacetone phosphate + Hydrogen Ion => NAD + Glycerol 3-phosphate; enzyme: Glycerol-3-phosphate dehydrogenase [NAD(+)], cytoplasmic (Gpd1)
2. Pentadecanoyl-CoA + Glycerol 3-phosphate => Coenzyme A + LPA(15:0/0:0); enzyme: Glycerol-3-phosphate acyltransferase 1, mitochondrial (Gpam)
3. Transport: LPA(15:0/0:0) [Mitochondrial Outer Membrane] => LPA(15:0/0:0) [Endoplasmic Reticulum Membrane]
4. Nervonoyl-CoA + LPA(15:0/0:0) => Coenzyme A + PA(15:0/24:1(15Z)); enzyme: 1-acyl-sn-glycerol-3-phosphate acyltransferase beta (Agpat2)
5. Water + PA(15:0/24:1(15Z)) => DG(15:0/24:1(15Z)/0:0) + Phosphate; enzyme: Phosphatidate phosphatase LPIN1 (Lpin1)
6. DG(15:0/24:1(15Z)/0:0) + Nervonoyl-CoA => Coenzyme A + TG(15:0/24:1(15Z)/24:1(15Z)); enzyme: Diacylglycerol O-acyltransferase 1 (Dgat1)

Linked pathways
Glycolysis via Dihydroxyacetone phosphate

Proteins
Diacylglycerol O-acyltransferase 1 (Dgat1, Q9Z2A7); Glycerol-3-phosphate acyltransferase 1, mitochondrial (Gpam, Q61586); Phosphatidate phosphatase LPIN1 (Lpin1, Q91ZP3); 1-acyl-sn-glycerol-3-phosphate acyltransferase beta (Agpat2, Q8K3K7); Glycerol-3-phosphate dehydrogenase [NAD(+)], cytoplasmic (Gpd1, P13707)

Metabolites
Coenzyme A; DG(15:0/24:1(15Z)/0:0); Dihydroxyacetone phosphate; Glycerol 3-phosphate; Hydrogen Ion; LPA(15:0/0:0); NAD; NADH; Nervonoyl-CoA; PA(15:0/24:1(15Z)); Pentadecanoyl-CoA; Phosphate; TG(15:0/24:1(15Z)/24:1(15Z)); Water

Summary
A triglyceride (TG, triacylglycerol, TAG, or triacylglyceride) is an ester derived from glycerol and three fatty acids. Triglycerides are the main constituents of body fat in humans and other animals, as well as vegetable fat. They are also present in the blood to enable the bidirectional transference of adipose fat and blood glucose from the liver, and are a major component of human skin oils (Wikipedia). De novo biosynthesis of triglycerides is also known as the phosphatidic acid pathway, and it is mainly associated with the liver and adipose tissue. All membrane-localized enzymes are coloured dark green in the image. First, dihydroxyacetone phosphate (or glycerone phosphate) from glycolysis is used by the cytosolic enzyme glycerol-3-phosphate dehydrogenase [NAD(+)] to synthesize sn-glycerol 3-phosphate. Second, the mitochondrial outer membrane enzyme glycerol-3-phosphate acyltransferase esterifies an acyl-group to the sn-1 position of sn-glycerol 3-phosphate to form 1-acyl-sn-glycerol 3-phosphate (lysophosphatidic acid or LPA). The next three steps are localized to the endoplasmic reticulum membrane. The enzyme 1-acyl-sn-glycerol-3-phosphate acyltransferase converts LPA into phosphatidic acid (1,2-diacyl-sn-glycerol 3-phosphate) by esterifying an acyl-group to the sn-2 position of the glycerol backbone. Next, magnesium-dependent phosphatidate phosphatase catalyzes the conversion of phosphatidic acid into diacylglycerol. Last, the enzyme diacylglycerol O-acyltransferase synthesizes triacylglycerol from diacylglycerol and a fatty acyl-CoA.

References
PMID 8944226